Reactions with no subsystem in an organism or community that the file does not name (part 1 of 2)
Subsystem of GEM_ADVE_OB3b_pMMO_RA (junwony/OB3b_GEM), a genome-scale metabolic model of an organism or community that the file does not name. It holds 175 reactions and 195 genes.

1. FACOAL160(ISO), EC 6.2.1.3
   ATP + CoA + fa6 -> PPi + AMP + fa6coa  (cytosol)
   Genes: ADVE02_v2_30026 and ADVE02_v2_12534 and ADVE02_v2_30029 and ADVE02_v2_11405 and ADVE02_v2_12278 and ADVE02_v2_30024 and ADVE02_v2_10271 and ADVE02_v2_12525 and ADVE02_v2_30027
   MetaNetX MNXR134818

2. isohexadecanoyl-1-acylglycerol-3-phosphate O-acyltransferase, EC 2.3.1.51
   fa6coa + 1-isohexadecanoyl-sn-glycerol 3-phosphate -> CoA + H+ + 1,2-diisohexadecanoyl-sn-glycerol 3-phosphate  (cytosol)
   Genes: ADVE02_v2_10240 and ADVE02_v2_13042
   MetaNetX MNXR136215

3. isohexadecanoyl-phosphatidate cytidylyltransferase, EC 2.7.7.41
   CTP + 1,2-diisohexadecanoyl-sn-glycerol 3-phosphate <-> PPi + H+ + CDP-1,2-diisohexadecanoylglycerol  (cytosol)
   Genes: ADVE02_v2_13501 and ADVE02_v2_10560
   MetaNetX MNXR136221

4. isohexadecanoyl-CDPdiacylglycerol-serine O-phosphatidyltransferase, EC 2.7.8.8
   L-Serine + CDP-1,2-diisohexadecanoylglycerol -> CMP + 2 H+ + Diisohexadecanoylphosphatidylserine  (cytosol)
   Genes: ADVE02_v2_14465
   MetaNetX MNXR136227

5. isohexadecanoyl-phosphatidylserine decarboxylase, EC 4.1.1.65
   2 H+ + Diisohexadecanoylphosphatidylserine <-> CO2 + Diisohexadecanoylphosphatidylethanolamine  (cytosol)
   Genes: ADVE02_v2_14466
   MetaNetX MNXR136233

6. isohexadecanoyl-CDPdiacylglycerol:sn-glycerol-3-phosphate 3-phosphatidyltransferase, EC 2.7.8.5
   Glycerol-3-phosphate + CDP-1,2-diisohexadecanoylglycerol <-> CMP + Diisohexadecanoylphosphatidylglycerophosphate  (cytosol)
   Genes: ADVE02_v2_10059 and ADVE02_v2_14390
   MetaNetX MNXR136260

7. isohexadecanoyl-glycerol-3-phosphate O-acyltransferase, EC 2.3.1.15
   Glycerol-3-phosphate + fa6coa -> CoA + 1-isohexadecanoyl-sn-glycerol 3-phosphate  (cytosol)
   Genes: ADVE02_v2_14384 and ADVE02_v2_10432
   MetaNetX MNXR136207

8. 14-methyl-pentadecanoyl-ACP:[acyl-carrier-protein] transferase, EC 2.3.1.0
   CoA + 2 H+ + 14-methyl-pentadecanoyl-ACP <-> fa6coa + ACP  (cytosol)
   Genes: ADVE02_v2_11404 and ADVE02_v2_30102 and ADVE02_v2_20093 and ADVE02_v2_20096 and ADVE02_v2_30103 and ADVE02_v2_20094 and ADVE02_v2_30104 and ADVE02_v2_20095 and ADVE02_v2_20091 and ADVE02_v2_20097 and ADVE02_v2_30101 and ADVE02_v2_20076
   MetaNetX MNXR134953

9. [Acyl-carrier-protein] acetyltransferase
   CoA + Myristoyl-ACP <-> Myristoyl-CoA + ACP  (cytosol)
   Genes: ADVE02_v2_11404 and ADVE02_v2_30102 and ADVE02_v2_20093 and ADVE02_v2_20096 and ADVE02_v2_30103 and ADVE02_v2_20094 and ADVE02_v2_30104 and ADVE02_v2_20095 and ADVE02_v2_20091 and ADVE02_v2_20097 and ADVE02_v2_30101 and ADVE02_v2_20076
   MetaNetX MNXR123649

10. myristoyl-glycerol-3-phosphate O-acyltransferase, EC 2.3.1.15
   Glycerol-3-phosphate + Myristoyl-CoA -> CoA + 1-tetradecanoyl-sn-glycerol 3-phosphate  (cytosol)
   Genes: ADVE02_v2_14384 and ADVE02_v2_10432
   MetaNetX MNXR126823

11. myristoyl-1-acylglycerol-3-phosphate O-acyltransferase, EC 2.3.1.51
   H+ + Myristoyl-CoA + 1-tetradecanoyl-sn-glycerol 3-phosphate -> CoA + 1,2-ditetradecanoyl-sn-glycerol 3-phosphate  (cytosol)
   Genes: ADVE02_v2_10240 and ADVE02_v2_13042
   MetaNetX MNXR120587

12. stearyl-ACP:[acyl-carrier-protein] transferase, EC 2.3.1.3
   CoA + H+ + Octodecanoyl-ACP <-> strcoa + ACP  (cytosol)
   Genes: ADVE02_v2_11404 and ADVE02_v2_30102 and ADVE02_v2_20093 and ADVE02_v2_20096 and ADVE02_v2_30103 and ADVE02_v2_20094 and ADVE02_v2_20091 and ADVE02_v2_30104 and ADVE02_v2_20097 and ADVE02_v2_30101 and ADVE02_v2_20095 and ADVE02_v2_20076
   MetaNetX MNXR134954

13. stearoyl-1-acylglycerol-3-phosphate O-acyltransferase, EC 2.3.1.51
   H+ + strcoa + 1-octadecanoyl-sn-glycerol 3-phosphate -> CoA + 1,2-dioctadecanoyl-sn-glycerol 3-phosphate  (cytosol)
   Genes: ADVE02_v2_10240 and ADVE02_v2_13042
   MetaNetX MNXR136209

14. 13-methyl-tetra-decanoyl-ACP:[acyl-carrier-protein] transferase, EC 2.3.1.0
   CoA + 2 H+ + 13-methyl-tetra-decanoyl-ACP <-> fa3coa + ACP  (cytosol)
   Genes: ADVE02_v2_11404 and ADVE02_v2_30102 and ADVE02_v2_20093 and ADVE02_v2_20096 and ADVE02_v2_30103 and ADVE02_v2_20094 and ADVE02_v2_20091 and ADVE02_v2_20095 and ADVE02_v2_30104 and ADVE02_v2_20097 and ADVE02_v2_30101 and ADVE02_v2_20076
   MetaNetX MNXR134950

15. isopentadecanoyl-glycerol-3-phosphate O-acyltransferase, EC 2.3.1.15
   Glycerol-3-phosphate + fa3coa -> CoA + 1-isopentadecanoyl-sn-glycerol 3-phosphate  (cytosol)
   Genes: ADVE02_v2_14384 and ADVE02_v2_10432
   MetaNetX MNXR136205

16. isopentadecanoyl-1-acylglycerol-3-phosphate O-acyltransferase, EC 2.3.1.51
   fa3coa + 1-isopentadecanoyl-sn-glycerol 3-phosphate -> CoA + H+ + 1,2-diisopentadecanoyl-sn-glycerol 3-phosphate  (cytosol)
   Genes: ADVE02_v2_10240 and ADVE02_v2_13042
   MetaNetX MNXR136213

17. isopentadecanoyl-phosphatidate cytidylyltransferase, EC 2.7.7.41
   CTP + 1,2-diisopentadecanoyl-sn-glycerol 3-phosphate <-> PPi + H+ + CDP-1,2-diisopentadecanoylglycerol  (cytosol)
   Genes: ADVE02_v2_13501 and ADVE02_v2_10560
   MetaNetX MNXR136219

18. isopentadecanoyl-CDPdiacylglycerol:sn-glycerol-3-phosphate 3-phosphatidyltransferase, EC 2.7.8.5
   Glycerol-3-phosphate + CDP-1,2-diisopentadecanoylglycerol <-> CMP + Diisopentadecanoylphosphatidylglycerophosphate  (cytosol)
   Genes: ADVE02_v2_10059 and ADVE02_v2_14390
   MetaNetX MNXR136258

19. isopentadecanoyl-CDPdiacylglycerol-serine O-phosphatidyltransferase, EC 2.7.8.8
   L-Serine + CDP-1,2-diisopentadecanoylglycerol -> CMP + 2 H+ + Diisopentadecanoylphosphatidylserine  (cytosol)
   Genes: ADVE02_v2_14465
   MetaNetX MNXR136225

20. isopentadecanoyl-phosphatidylserine decarboxylase, EC 4.1.1.65
   2 H+ + Diisopentadecanoylphosphatidylserine <-> CO2 + Diisopentadecanoylphosphatidylethanolamine  (cytosol)
   Genes: ADVE02_v2_14466
   MetaNetX MNXR136231

21. 2-methylbutanoyl-CoA:[acyl-carrier-protein] transferase, EC 2.3.1.0
   2-Methylbutyryl-CoA + ACP <-> CoA + H+ + 2-methylbutyryl-ACP  (cytosol)
   Genes: ADVE02_v2_11404 and ADVE02_v2_30102 and ADVE02_v2_20093 and ADVE02_v2_20096 and ADVE02_v2_30103 and ADVE02_v2_20094 and ADVE02_v2_30104 and ADVE02_v2_20095 and ADVE02_v2_20091 and ADVE02_v2_20097 and ADVE02_v2_30101 and ADVE02_v2_20076
   MetaNetX MNXR134855

22. 4-methyl-3-oxo-hexanoyl-ACP:malonyl-[acyl-carrier-protein] C-acyltransferase (decarboxylating), EC 2.3.1.0
   Malonyl-acyl-carrierprotein- + 2-methylbutyryl-ACP -> CO2 + ACP + 4-methyl-3-oxo-hexanoyl-ACP  (cytosol)
   Genes: ADVE02_v2_11830 and ADVE02_v2_11449 and ADVE02_v2_14383 and ADVE02_v2_12711 and ADVE02_v2_11400 and ADVE02_v2_30095
   MetaNetX MNXR134856

23. 2-methylpropionyl-CoA:[acyl-carrier-protein] transferase, EC 2.3.1.0
   Isobutyryl-CoA + ACP <-> CoA + H+ + isobutyryl-ACP  (cytosol)
   Genes: ADVE02_v2_11404 and ADVE02_v2_30102 and ADVE02_v2_20093 and ADVE02_v2_20096 and ADVE02_v2_30103 and ADVE02_v2_20094 and ADVE02_v2_20091 and ADVE02_v2_30104 and ADVE02_v2_20097 and ADVE02_v2_30101 and ADVE02_v2_20095 and ADVE02_v2_20076
   MetaNetX MNXR134905

24. 2-methylpropionyl-ACP:malonyl-[acyl-carrier-protein] C-acyltransferase (decarboxylating), EC 2.3.1.0
   Malonyl-acyl-carrierprotein- + isobutyryl-ACP -> CO2 + ACP + 4-methyl-3-oxo-pentanoyl-ACP  (cytosol)
   Genes: ADVE02_v2_11830 and ADVE02_v2_11449 and ADVE02_v2_14383 and ADVE02_v2_12711 and ADVE02_v2_11400 and ADVE02_v2_30095
   MetaNetX MNXR134906

25. 14-methyl-hexa-decanoyl-ACP:[acyl-carrier-protein] transferase, EC 2.3.1.0
   CoA + 2 H+ + 14-methyl-hexa-decanoyl-ACP <-> fa12coa + ACP  (cytosol)
   Genes: ADVE02_v2_11404 and ADVE02_v2_30102 and ADVE02_v2_20093 and ADVE02_v2_20096 and ADVE02_v2_30103 and ADVE02_v2_20094 and ADVE02_v2_30104 and ADVE02_v2_20095 and ADVE02_v2_20091 and ADVE02_v2_20097 and ADVE02_v2_30101 and ADVE02_v2_20076
   MetaNetX MNXR134949

26. anteisoheptadecanoyl-1-acylglycerol-3-phosphate O-acyltransferase, EC 2.3.1.51
   fa12coa + 1-anteisoheptadecanoyl-sn-glycerol 3-phosphate -> CoA + H+ + 1,2-dianteisoheptadecanoyl-sn-glycerol 3-phosphate  (cytosol)
   Genes: ADVE02_v2_10240 and ADVE02_v2_13042
   MetaNetX MNXR136211

27. anteisoheptadecanoyl-phosphatidate cytidylyltransferase, EC 2.7.7.41
   CTP + 1,2-dianteisoheptadecanoyl-sn-glycerol 3-phosphate <-> PPi + H+ + CDP-1,2-dianteisoheptadecanoylglycerol  (cytosol)
   Genes: ADVE02_v2_13501 and ADVE02_v2_10560
   MetaNetX MNXR136217

28. anteisoheptadecanoyl-CDPdiacylglycerol-serine O-phosphatidyltransferase, EC 2.7.8.8
   L-Serine + CDP-1,2-dianteisoheptadecanoylglycerol -> CMP + 2 H+ + Dianteisoheptadecanoylphosphatidylserine  (cytosol)
   Genes: ADVE02_v2_14465
   MetaNetX MNXR136223

29. anteisoheptadecanoyl-phosphatidylserine decarboxylase, EC 4.1.1.65
   2 H+ + Dianteisoheptadecanoylphosphatidylserine <-> CO2 + Dianteisoheptadecanoylphosphatidylethanolamine  (cytosol)
   Genes: ADVE02_v2_14466
   MetaNetX MNXR136229

30. GramNegativeBiomass auto biomass
   DNA replication + 0.00309647 CoA + 0.00309647 fe3 + 0.211073 L-Threonine + 0.010648 Dianteisoheptadecanoylphosphatidylethanolamine + 0.00309647 Calomide + 0.010648 Isoheptadecanoylcardiolipin (B. subtilis) + 0.184355 L-Proline + 0.00309647 Zn2+ + 0.352233 L-Valine + 0.00309647 FAD + 0.219088 L-Glutamine + 0.00309647 Sulfate + 0.50987 Glycine + 0.241799 L-Isoleucine + 0.285438 L-Lysine + 0.246697 L-Arginine + 0.127801 L-Methionine + 0.0109243 dATP + 0.00309647 Pyridoxal phosphate + 0.0761465 L-Cysteine + 0.219088 L-Glutamate + 0.00309647 Co2+ + 0.00309647 Ca2+ + 0.00309647 GSH + 0.00309647 NADP + 0.375389 L-Leucine + 0.00309647 Riboflavin + 0.135407 GTP + 0.00309647 Tetrahydrofolate + 0.00309647 K+ + 0.00309647 5-Methyltetrahydrofolate + 0.0250106 core oligosaccharide lipid A + 0.00309647 S-Adenosyl-L-methionine + 0.00309647 Heme + 0.0908319 UTP + 0.179456 L-Serine + 0.00309647 Mn2+ + 0.00309647 TPP + 0.00309647 Cl- + RNA transcription + 0.00309647 Siroheme + 0.0211118 dGTP + 0.200831 L-Aspartate + 0.010648 Dianteisoheptadecanoylphosphatidylglycerol + 0.010648 Phosphatidylglycerol dioctadecanoyl + 0.00309647 10-Formyltetrahydrofolate + 0.00309647 Fe2+ + 0.010648 Stearoylcardiolipin (B. subtilis) + 0.00309647 Mg + 0.010648 Diisoheptadecanoylphosphatidylglycerol + 0.00309647 Putrescine + 0.010648 Anteisoheptadecanoylcardiolipin (B. subtilis) + 0.010648 Diisoheptadecanoylphosphatidylethanolamine + 0.200831 L-Asparagine + 0.0109243 TTP + 0.0250106 Bactoprenyl diphosphate + 0.0792636 L-Histidine + 0.00309647 ACP + 0.0841036 CTP + 0.0211118 dCTP + 0.154519 L-Phenylalanine + 0.427934 L-Alanine + 0.120677 L-Tyrosine + 0.00309647 NAD + 0.00309647 Cu2+ + 0.0472019 L-Tryptophan + 0.0250106 Peptidoglycan polymer (n subunits) + Protein biosynthesis + 40.1102 ATP + 0.010648 phosphatidylethanolamine dioctadecanoyl + 35.5403 H2O + 0.00033 H4MPT + 0.00309647 hemeO + 0.00309647 BIOT + 0.00309647 Ubiquinol-8 + 0.00309647 Menaquinol 8 + 0.00309647 2-Demethylmenaquinol 8 + 0.242483 PHB -> Biomass + 0.00309647 apo-ACP + 0.48459 PPi + 40 H+ + 0.0250106 Peptidoglycan polymer (n-1 subunits) + 40 ADP + 39.9969 Phosphate  (cytosol)

31. Peptidoglycan subunit synthesis
   Undecaprenyl-diphospho-N-acetylmuramoyl--N-acetylglucosamine-L-ala-D-glu-meso-2-6-diaminopimeloyl-D-ala-D-ala + Peptidoglycan polymer (n-1 subunits) <-> Bactoprenyl diphosphate + Peptidoglycan polymer (n subunits)  (cytosol)
   Genes: ADVE02_v2_12661 and ADVE02_v2_12350 and ADVE02_v2_14310 and ADVE02_v2_11014
   MetaNetX MNXR136199

32. anteisoheptadecanoyl-CDPdiacylglycerol:sn-glycerol-3-phosphate 3-phosphatidyltransferase, EC 2.7.8.5
   Glycerol-3-phosphate + CDP-1,2-dianteisoheptadecanoylglycerol <-> CMP + Dianteisoheptadecanoylphosphatidylglycerophosphate  (cytosol)
   Genes: ADVE02_v2_10059 and ADVE02_v2_14390
   MetaNetX MNXR136256

33. anteisoheptadecanoyl-Phosphatidylglycerophosphate phosphohydrolase, EC 3.1.3.27
   H2O + Dianteisoheptadecanoylphosphatidylglycerophosphate -> H+ + Phosphate + Dianteisoheptadecanoylphosphatidylglycerol  (cytosol)
   MetaNetX MNXR136262

34. anteisoheptadecanoyl-cardiolipin synthase
   2 Dianteisoheptadecanoylphosphatidylglycerol -> Glycerol + Anteisoheptadecanoylcardiolipin (B. subtilis)  (cytosol)
   MetaNetX MNXR136334

35. anteisoheptadecanoyl-glycerol-3-phosphate O-acyltransferase, EC 2.3.1.15
   Glycerol-3-phosphate + fa12coa -> CoA + 1-anteisoheptadecanoyl-sn-glycerol 3-phosphate  (cytosol)
   Genes: ADVE02_v2_14384 and ADVE02_v2_10432
   MetaNetX MNXR136203

36. 12-methyl-tetra-decanoyl-ACP:[acyl-carrier-protein] transferase, EC 2.3.1.0
   CoA + 2 H+ + 12-methyl-tetra-decanoyl-ACP <-> fa4coa + ACP  (cytosol)
   Genes: ADVE02_v2_30101 and ADVE02_v2_11404 and ADVE02_v2_30102 and ADVE02_v2_20093 and ADVE02_v2_30103 and ADVE02_v2_20094 and ADVE02_v2_30104 and ADVE02_v2_20095 and ADVE02_v2_20091 and ADVE02_v2_20097 and ADVE02_v2_20096 and ADVE02_v2_20076
   MetaNetX MNXR134948

37. anteisopentadecanoyl-glycerol-3-phosphate O-acyltransferase, EC 2.3.1.15
   Glycerol-3-phosphate + fa4coa -> CoA + 1-anteisopentadecanoyl-sn-glycerol 3-phosphate  (cytosol)
   Genes: ADVE02_v2_14384 and ADVE02_v2_10432
   MetaNetX MNXR136206

38. anteisopentadecanoyl-1-acylglycerol-3-phosphate O-acyltransferase, EC 2.3.1.51
   fa4coa + 1-anteisopentadecanoyl-sn-glycerol 3-phosphate -> CoA + H+ + 1,2-dianteisopentadecanoyl-sn-glycerol 3-phosphate  (cytosol)
   Genes: ADVE02_v2_10240 and ADVE02_v2_13042
   MetaNetX MNXR136214

39. anteisopentadecanoyl-phosphatidate cytidylyltransferase, EC 2.7.7.41
   CTP + 1,2-dianteisopentadecanoyl-sn-glycerol 3-phosphate <-> PPi + H+ + CDP-1,2-dianteisopentadecanoylglycerol  (cytosol)
   Genes: ADVE02_v2_13501 and ADVE02_v2_10560
   MetaNetX MNXR136220

40. anteisopentadecanoyl-CDPdiacylglycerol-serine O-phosphatidyltransferase, EC 2.7.8.8
   L-Serine + CDP-1,2-dianteisopentadecanoylglycerol -> CMP + 2 H+ + Dianteisopentadecanoylphosphatidylserine  (cytosol)
   Genes: ADVE02_v2_14465
   MetaNetX MNXR136226

41. anteisopentadecanoyl-phosphatidylserine decarboxylase, EC 4.1.1.65
   2 H+ + Dianteisopentadecanoylphosphatidylserine <-> CO2 + Dianteisopentadecanoylphosphatidylethanolamine  (cytosol)
   Genes: ADVE02_v2_14466
   MetaNetX MNXR136232

42. anteisopentadecanoyl-CDPdiacylglycerol:sn-glycerol-3-phosphate 3-phosphatidyltransferase, EC 2.7.8.5
   Glycerol-3-phosphate + CDP-1,2-dianteisopentadecanoylglycerol <-> CMP + Dianteisopentadecanoylphosphatidylglycerophosphate  (cytosol)
   Genes: ADVE02_v2_10059 and ADVE02_v2_14390
   MetaNetX MNXR136259

43. 12-methyl-tridecanoyl-ACP:[acyl-carrier-protein] transferase, EC 2.3.1.0
   CoA + 2 H+ + 12-methyl-tridecanoyl-ACP <-> fa1coa + ACP  (cytosol)
   Genes: ADVE02_v2_11404 and ADVE02_v2_30102 and ADVE02_v2_20093 and ADVE02_v2_20096 and ADVE02_v2_30103 and ADVE02_v2_20094 and ADVE02_v2_30104 and ADVE02_v2_20095 and ADVE02_v2_20091 and ADVE02_v2_20097 and ADVE02_v2_30101 and ADVE02_v2_20076
   MetaNetX MNXR134952

44. isotetradecanoyl-1-acylglycerol-3-phosphate O-acyltransferase, EC 2.3.1.51
   fa1coa + 1-isotetradecanoyl-sn-glycerol 3-phosphate -> CoA + H+ + 1,2-diisotetradecanoyl-sn-glycerol 3-phosphate  (cytosol)
   Genes: ADVE02_v2_10240 and ADVE02_v2_13042
   MetaNetX MNXR136212

45. isotetradecanoyl-phosphatidate cytidylyltransferase, EC 2.7.7.41
   CTP + 1,2-diisotetradecanoyl-sn-glycerol 3-phosphate <-> PPi + H+ + CDP-1,2-diisotetradecanoylglycerol  (cytosol)
   Genes: ADVE02_v2_13501 and ADVE02_v2_10560
   MetaNetX MNXR136218

46. isotetradecanoyl-CDPdiacylglycerol-serine O-phosphatidyltransferase, EC 2.7.8.8
   L-Serine + CDP-1,2-diisotetradecanoylglycerol -> CMP + 2 H+ + Diisotetradecanoylphosphatidylserine  (cytosol)
   Genes: ADVE02_v2_14465
   MetaNetX MNXR136224

47. isotetradecanoyl-phosphatidylserine decarboxylase, EC 4.1.1.65
   2 H+ + Diisotetradecanoylphosphatidylserine <-> CO2 + Diisotetradecanoylphosphatidylethanolamine  (cytosol)
   Genes: ADVE02_v2_14466
   MetaNetX MNXR136230

48. isotetradecanoyl-CDPdiacylglycerol:sn-glycerol-3-phosphate 3-phosphatidyltransferase, EC 2.7.8.5
   Glycerol-3-phosphate + CDP-1,2-diisotetradecanoylglycerol <-> CMP + Diisotetradecanoylphosphatidylglycerophosphate  (cytosol)
   Genes: ADVE02_v2_10059 and ADVE02_v2_14390
   MetaNetX MNXR136257

49. isotetradecanoyl-glycerol-3-phosphate O-acyltransferase, EC 2.3.1.15
   Glycerol-3-phosphate + fa1coa -> CoA + 1-isotetradecanoyl-sn-glycerol 3-phosphate  (cytosol)
   Genes: ADVE02_v2_14384 and ADVE02_v2_10432
   MetaNetX MNXR136204

50. 15-methyl-hexa-decanoyl-ACP:[acyl-carrier-protein] transferase, EC 2.3.1.0
   CoA + 2 H+ + 15-methyl-hexa-decanoyl-ACP <-> fa11coa + ACP  (cytosol)
   Genes: ADVE02_v2_30101 and ADVE02_v2_11404 and ADVE02_v2_30102 and ADVE02_v2_20093 and ADVE02_v2_30103 and ADVE02_v2_20094 and ADVE02_v2_20091 and ADVE02_v2_30104 and ADVE02_v2_20097 and ADVE02_v2_20096 and ADVE02_v2_20095 and ADVE02_v2_20076
   MetaNetX MNXR134951

51. isoheptadecanoyl-glycerol-3-phosphate O-acyltransferase, EC 2.3.1.15
   Glycerol-3-phosphate + fa11coa -> CoA + 1-isoheptadecanoyl-sn-glycerol 3-phosphate  (cytosol)
   Genes: ADVE02_v2_14384 and ADVE02_v2_10432
   MetaNetX MNXR136202

52. isoheptadecanoyl-1-acylglycerol-3-phosphate O-acyltransferase, EC 2.3.1.51
   fa11coa + 1-isoheptadecanoyl-sn-glycerol 3-phosphate -> CoA + H+ + 1,2-diisoheptadecanoyl-sn-glycerol 3-phosphate  (cytosol)
   Genes: ADVE02_v2_10240 and ADVE02_v2_13042
   MetaNetX MNXR136210

53. isoheptadecanoyl-phosphatidate cytidylyltransferase, EC 2.7.7.41
   CTP + 1,2-diisoheptadecanoyl-sn-glycerol 3-phosphate <-> PPi + H+ + CDP-1,2-diisoheptadecanoylglycerol  (cytosol)
   Genes: ADVE02_v2_13501 and ADVE02_v2_10560
   MetaNetX MNXR136216

54. isoheptadecanoyl-CDPdiacylglycerol-serine O-phosphatidyltransferase, EC 2.7.8.8
   L-Serine + CDP-1,2-diisoheptadecanoylglycerol -> CMP + 2 H+ + Diisoheptadecanoylphosphatidylserine  (cytosol)
   Genes: ADVE02_v2_14465
   MetaNetX MNXR136222

55. isoheptadecanoyl-phosphatidylserine decarboxylase, EC 4.1.1.65
   2 H+ + Diisoheptadecanoylphosphatidylserine <-> CO2 + Diisoheptadecanoylphosphatidylethanolamine  (cytosol)
   Genes: ADVE02_v2_14466
   MetaNetX MNXR136228

56. isoheptadecanoyl-CDPdiacylglycerol:sn-glycerol-3-phosphate 3-phosphatidyltransferase, EC 2.7.8.5
   Glycerol-3-phosphate + CDP-1,2-diisoheptadecanoylglycerol <-> CMP + Diisoheptadecanoylphosphatidylglycerophosphate  (cytosol)
   Genes: ADVE02_v2_10059 and ADVE02_v2_14390
   MetaNetX MNXR136255

57. isoheptadecanoyl-Phosphatidylglycerophosphate phosphohydrolase, EC 3.1.3.27
   H2O + Diisoheptadecanoylphosphatidylglycerophosphate -> Diisoheptadecanoylphosphatidylglycerol + H+ + Phosphate  (cytosol)
   MetaNetX MNXR136261

58. isoheptadecanoyl-cardiolipin synthase
   2 Diisoheptadecanoylphosphatidylglycerol -> Glycerol + Isoheptadecanoylcardiolipin (B. subtilis)  (cytosol)
   MetaNetX MNXR136333

59. 3-methylbutanoyl-CoA:[acyl-carrier-protein] transferase, EC 2.3.1.0
   Isovaleryl-CoA + ACP <-> CoA + H+ + isovaleryl-ACP  (cytosol)
   Genes: ADVE02_v2_30101 and ADVE02_v2_11404 and ADVE02_v2_30102 and ADVE02_v2_20093 and ADVE02_v2_30103 and ADVE02_v2_20094 and ADVE02_v2_30104 and ADVE02_v2_20095 and ADVE02_v2_20091 and ADVE02_v2_20097 and ADVE02_v2_20096 and ADVE02_v2_20076
   MetaNetX MNXR134880

60. 3-methylbutanoyl-ACP:malonyl-[acyl-carrier-protein] C-acyltransferase (decarboxylating), EC 2.3.1.0
   Malonyl-acyl-carrierprotein- + isovaleryl-ACP -> CO2 + ACP + 5-methyl-3-oxo-hexanoyl-ACP  (cytosol)
   Genes: ADVE02_v2_11830 and ADVE02_v2_11449 and ADVE02_v2_14383 and ADVE02_v2_12711 and ADVE02_v2_11400 and ADVE02_v2_30095
   MetaNetX MNXR134881

61. 5-methyl-3-oxo-hexanoyl-ACP:NADP+ oxidoreductase, EC 1.1.1.0
   NADPH + H+ + 5-methyl-3-oxo-hexanoyl-ACP <-> NADP + 5-methyl-3-hydroxy-hexanoyl-ACP  (cytosol)
   Genes: ADVE02_v2_20092 and ADVE02_v2_12828 and ADVE02_v2_11402 and ADVE02_v2_12476
   MetaNetX MNXR134882

62. 5-methyl-3-hydroxy-hexanoyl-ACP hydro-lyase, EC 4.2.1.0
   5-methyl-3-hydroxy-hexanoyl-ACP -> 5-methyl-trans-hex-2-enoyl-ACP + H2O  (cytosol)
   MetaNetX MNXR134883

63. 5-methyl-trans-hex-2-enoyl-ACP:NAD+ oxidoreductase (A-specific), EC 1.3.1.0
   NADH + H+ + 5-methyl-trans-hex-2-enoyl-ACP -> NAD + 5-methyl-hexanoyl-ACP  (cytosol)
   Genes: ADVE02_v2_13177 and ADVE02_v2_11585
   MetaNetX MNXR134936

64. 5-methyl-hexanoyl-ACP:malonyl-[acyl-carrier-protein] C-acyltransferase (decarboxylating), EC 2.3.1.0
   Malonyl-acyl-carrierprotein- + 5-methyl-hexanoyl-ACP -> CO2 + ACP + 7-methyl-3-oxo-octanoyl-ACP  (cytosol)
   Genes: ADVE02_v2_11830 and ADVE02_v2_11449 and ADVE02_v2_14383 and ADVE02_v2_12711 and ADVE02_v2_11400 and ADVE02_v2_30095
   MetaNetX MNXR134885

65. 7-methyl-3-oxo-octanoyl-ACP:NADP+ oxidoreductase, EC 1.1.1.0
   NADPH + H+ + 7-methyl-3-oxo-octanoyl-ACP <-> NADP + 7-methyl-3-hydroxy-octanoyl-ACP  (cytosol)
   Genes: ADVE02_v2_11402 and ADVE02_v2_20092 and ADVE02_v2_12828 and ADVE02_v2_12476
   MetaNetX MNXR134886

66. 7-methyl-3-hydroxy-octanoyl-ACP hydro-lyase, EC 4.2.1.0
   7-methyl-3-hydroxy-octanoyl-ACP -> 7-methyl-trans-oct-2-enoyl-ACP + H2O  (cytosol)
   MetaNetX MNXR134887

67. 7-methyl-trans-oct-2-enoyl-ACP:NAD+ oxidoreductase (A-specific), EC 1.3.1.0
   NADH + H+ + 7-methyl-trans-oct-2-enoyl-ACP -> NAD + 7-methyl-octanoyl-ACP  (cytosol)
   Genes: ADVE02_v2_13177 and ADVE02_v2_11585
   MetaNetX MNXR134937

68. 7-methyl-octanoyl-ACP:malonyl-[acyl-carrier-protein] C-acyltransferase (decarboxylating), EC 2.3.1.0
   Malonyl-acyl-carrierprotein- + 7-methyl-octanoyl-ACP -> CO2 + ACP + 9-methyl-3-oxo-decanoyl-ACP  (cytosol)
   Genes: ADVE02_v2_11830 and ADVE02_v2_11449 and ADVE02_v2_14383 and ADVE02_v2_12711 and ADVE02_v2_11400 and ADVE02_v2_30095
   MetaNetX MNXR134889

69. 9-methyl-3-oxo-decanoyl-ACP:NADP+ oxidoreductase, EC 1.1.1.0
   NADPH + H+ + 9-methyl-3-oxo-decanoyl-ACP <-> NADP + 9-methyl-3-hydroxy-decanoyl-ACP  (cytosol)
   Genes: ADVE02_v2_20092 and ADVE02_v2_12828 and ADVE02_v2_11402 and ADVE02_v2_12476
   MetaNetX MNXR134890

70. 9-methyl-3-hydroxy-decanoyl-ACP hydro-lyase, EC 4.2.1.0
   9-methyl-3-hydroxy-decanoyl-ACP -> 9-methyl-trans-dec-2-enoyl-ACP + H2O  (cytosol)
   MetaNetX MNXR134891

71. 9-methyl-trans-dec-2-enoyl-ACP:NAD+ oxidoreductase (A-specific), EC 1.3.1.0
   NADH + H+ + 9-methyl-trans-dec-2-enoyl-ACP -> NAD + 9-methyl-decanoyl-ACP  (cytosol)
   Genes: ADVE02_v2_13177 and ADVE02_v2_11585
   MetaNetX MNXR134938

72. 9-methyl-decanoyl-ACP:malonyl-[acyl-carrier-protein] C-acyltransferase (decarboxylating), EC 2.3.1.0
   Malonyl-acyl-carrierprotein- + 9-methyl-decanoyl-ACP -> CO2 + ACP + 11-methyl-3-oxo-dodecanoyl-ACP  (cytosol)
   Genes: ADVE02_v2_11830 and ADVE02_v2_11449 and ADVE02_v2_14383 and ADVE02_v2_12711 and ADVE02_v2_11400 and ADVE02_v2_30095
   MetaNetX MNXR134893

73. 11-methyl-3-oxo-dodecanoyl-ACP:NADP+ oxidoreductase, EC 1.1.1.0
   NADPH + H+ + 11-methyl-3-oxo-dodecanoyl-ACP <-> NADP + 11-methyl-3-hydroxy-dodecanoyl-ACP  (cytosol)
   Genes: ADVE02_v2_20092 and ADVE02_v2_12828 and ADVE02_v2_11402 and ADVE02_v2_12476
   MetaNetX MNXR134894

74. 11-methyl-3-hydroxy-dodecanoyl-ACP hydro-lyase, EC 4.2.1.0
   11-methyl-3-hydroxy-dodecanoyl-ACP -> H2O + 11-methyl-trans-dodec-2-enoyl-ACP  (cytosol)
   MetaNetX MNXR134895

75. 11-methyl-trans-dodec-2-enoyl-ACP:NAD+ oxidoreductase (A-specific), EC 1.3.1.0
   NADH + H+ + 11-methyl-trans-dodec-2-enoyl-ACP -> NAD + 11-methyl-dodecanoyl-ACP  (cytosol)
   Genes: ADVE02_v2_13177 and ADVE02_v2_11585
   MetaNetX MNXR134939

76. 11-methyl-dodecanoyl-ACP:malonyl-[acyl-carrier-protein] C-acyltransferase (decarboxylating), EC 2.3.1.0
   Malonyl-acyl-carrierprotein- + 11-methyl-dodecanoyl-ACP -> CO2 + ACP + 13-methyl-3-oxo-tetra-decanoyl-ACP  (cytosol)
   Genes: ADVE02_v2_11830 and ADVE02_v2_11449 and ADVE02_v2_14383 and ADVE02_v2_12711 and ADVE02_v2_11400 and ADVE02_v2_30095
   MetaNetX MNXR134897

77. 13-methyl-3-oxo-tetra-decanoyl-ACP:NADP+ oxidoreductase, EC 1.1.1.0
   NADPH + H+ + 13-methyl-3-oxo-tetra-decanoyl-ACP <-> NADP + 13-methyl-3-hydroxy-tetra-decanoyl-ACP  (cytosol)
   Genes: ADVE02_v2_20092 and ADVE02_v2_12828 and ADVE02_v2_11402 and ADVE02_v2_12476
   MetaNetX MNXR134898

78. 13-methyl-3-hydroxy-tetra-decanoyl-ACP hydro-lyase, EC 4.2.1.0
   13-methyl-3-hydroxy-tetra-decanoyl-ACP -> 13-methyl-trans-tetra-dec-2-enoyl-ACP + H2O  (cytosol)
   MetaNetX MNXR134899

79. 13-methyl-trans-tetra-dec-2-enoyl-ACP:NAD+ oxidoreductase (A-specific), EC 1.3.1.0
   NADH + H+ + 13-methyl-trans-tetra-dec-2-enoyl-ACP -> NAD + 13-methyl-tetra-decanoyl-ACP  (cytosol)
   Genes: ADVE02_v2_13177 and ADVE02_v2_11585
   MetaNetX MNXR134940

80. 13-methyl-tetra-decanoyl-ACP:malonyl-[acyl-carrier-protein] C-acyltransferase (decarboxylating), EC 2.3.1.0
   Malonyl-acyl-carrierprotein- + 13-methyl-tetra-decanoyl-ACP -> CO2 + ACP + 15-methyl-3-oxo-hexa-decanoyl-ACP  (cytosol)
   Genes: ADVE02_v2_11830 and ADVE02_v2_11449 and ADVE02_v2_14383 and ADVE02_v2_12711 and ADVE02_v2_11400 and ADVE02_v2_30095
   MetaNetX MNXR134901